Phenylalanine, tyrosine and tryptophan biosynthesis in Lacticaseibacillus paracasei N1115
Subsystem of Lactobacillus paracasei N1115 (Tjmoutinho/Lactobacillus), a genome-scale metabolic model of Lacticaseibacillus paracasei N1115. It holds 7 reactions and 10 genes.
The model file names no subsystems; reactions are grouped by the subsystem or pathway that their identifiers have in BiGG, VMH, KEGG or MetaCyc, so a group may be only a fragment of its pathway.

- NADP + Shikimate <-> NADPH + H+ + 3-Dehydroshikimate in the cytosol. Shikimate:NADP+ 3-oxidoreductase (EC 1.1.1.25, 1.1.1.282), encoded by 1446494_._3_._peg_._317 or 1446494_._3_._peg_._319.
- Oxaloacetate + Pretyrosine <-> L-Aspartate + Prephenate in the cytosol. L-arogenate:2-oxoglutarate aminotransferase (EC 2.6.1.57, 2.6.1.78), encoded by 1446494_._3_._peg_._1968 or 1446494_._3_._peg_._589.
- Anthranilate + PRPP -> PPi + H+ + N-5-phosphoribosyl-anthranilate in the cytosol. N-(5-Phospho-D-ribosyl)anthranilate:pyrophosphate phosphoribosyl-transferase (EC 2.4.2.18), encoded by 1446494_._3_._peg_._2874.
- N-5-phosphoribosyl-anthranilate <-> 1-(2-carboxyphenylamino)-1-deoxyribulose 5-phosphate in the cytosol. N-(5-Phospho-beta-D-ribosyl)anthranilate ketol-isomerase (EC 5.3.1.24), encoded by 1446494_._3_._peg_._2870.
- H+ + 1-(2-carboxyphenylamino)-1-deoxyribulose 5-phosphate -> H2O + CO2 + Indoleglycerol phosphate in the cytosol. 1-(2-Carboxyphenylamino)-1-deoxy-D-ribulose-5-phosphate carboxy-lyase(cyclizing) (EC 4.1.1.48), encoded by 1446494_._3_._peg_._2871 or 1446494_._3_._peg_._2873.
- Indoleglycerol phosphate <-> Glyceraldehyde3-phosphate + indol in the cytosol. (1S,2R)-1-C-(indol-3-yl)glycerol 3-phosphate D-glyceraldehyde-3-phosphate-lyase (EC 4.1.2.8, 4.2.1.20), encoded by 1446494_._3_._peg_._2868 and 1446494_._3_._peg_._2869.
- L-Serine + indol -> H2O + L-Tryptophan in the cytosol. L-serine hydro-lyase (adding indole; L-tryptophan-forming) (EC 4.2.1.122, 4.2.1.20), encoded by 1446494_._3_._peg_._2868 and 1446494_._3_._peg_._2869.

Genes: 1446494_._3_._peg_._2868, 1446494_._3_._peg_._2869, 1446494_._3_._peg_._317, 1446494_._3_._peg_._319, 1446494_._3_._peg_._1968, 1446494_._3_._peg_._589, 1446494_._3_._peg_._2870, 1446494_._3_._peg_._2874, 1446494_._3_._peg_._2871, 1446494_._3_._peg_._2873